One subsystem of AGORA2 Bacillus cereus BMG1 7, a genome-scale metabolic model of Bacillus cereus BMG1 7, version 2.01: 3 reactions and 6 genes.

1. Diphosphomevalonate Decarboxylase, Cytosol
   (R)-5-Diphosphomevalonate + ATP → ADP + Carbon dioxide + Isopentenyl diphosphate + hydrogenphosphate  (cytosol)
   Genes: WP_000252605.1

2. Isopentenyl-Diphosphate D-Isomerase, EC 5.3.3.2
   Isopentenyl diphosphate ⇌ Dimethylallyl diphosphate  (cytosol)
   Genes: IES_RS18215

3. (2E,6E)-farnesyl-diphosphate diphosphate-lyase(alpha-farnesene-forming)
   Farnesyl diphosphate ⇌ alpha-Farnesene + Diphosphate  (cytosol)
   Genes: WP_001269429.1 or IES_RS22315 or WP_001269389.1 or IES_RS18130

Subsystem: Squalene and cholesterol synthesis